MGYG000315127.gff (ParkinsonLab/ChickenGIT_modeling): pyruvate fermentation to ethanol III
Organism: an organism or community that the file does not name
18 reactions and 1 gene.

1. Ethanol:NAD+ oxidoreductase, EC 1.1.1.1
   NAD + Ethanol <=> H+ + NADH + Acetaldehyde  (cytosol)
   Genes: MGYG000315127_13_34550_35692

2. Glycerol:NAD+ oxidoreductase, EC 1.1.1.1
   NAD + Glycerol <=> H+ + NADH + D-Glyceraldehyde  (cytosol)
   Genes: MGYG000315127_13_34550_35692

3. Retinol:NAD+ oxidoreductase, EC 1.1.1.1
   NAD + Retinol <=> H+ + NADH + Retinal  (cytosol)
   Genes: MGYG000315127_13_34550_35692

4. Propane-1,3-diol:NAD+ 1-oxidoreductase, EC 1.1.1.202
   H+ + NADH + Propanal <=> NAD + Optal  (cytosol)
   Genes: MGYG000315127_13_34550_35692

5. Phenylethylalcohol:NAD+ oxidoreductase, EC 1.1.1.1
   NAD + 2-phenylethanol <=> H+ + NADH + alpha-Tolualdehyde  (cytosol)
   Genes: MGYG000315127_13_34550_35692

6. 4-Hydroxyphenylethanol:NAD+ oxidoreductase, EC 1.1.1.1
   NAD + Tyrosol <=> H+ + NADH + 4-Hydroxyphenylacetaldehyde  (cytosol)
   Genes: MGYG000315127_13_34550_35692

7. rxn03282, EC 1.1.1.1
   NAD + 5beta-Cholestane-3alpha,7alpha,26-triol <=> H+ + NADH + 3alpha,7alpha-Dihydroxy-5beta-cholestan-26-al  (cytosol)
   Genes: MGYG000315127_13_34550_35692

8. 3,4-Dihydroxyphenylethyleneglycol:NAD+ oxidoreductase, EC 1.1.1.1
   NAD + 3,4-Dihydroxyphenylethyleneglycol <=> H+ + NADH + 3,4-Dihydroxymandelaldehyde  (cytosol)
   Genes: MGYG000315127_13_34550_35692

9. 3-Methylbutanol:NAD(P) oxidoreductase, EC 1.1.1.1
   NAD + Isoamyl alcohol <=> H+ + NADH + 3-Methylbutanal  (cytosol)
   Genes: MGYG000315127_13_34550_35692

10. 1-hydroxymethylnaphthalene:NAD+ oxidoreductase, EC 1.1.1.1
   NAD + 1-Naphthalenemethanol <=> H+ + NADH + 1-Naphthaldehyde  (cytosol)
   Genes: MGYG000315127_13_34550_35692

11. (2-naphthyl)methanol:NAD+ oxidoreductase, EC 1.1.1.1
   NAD + (2-Naphthyl)methanol <=> H+ + NADH + 2-Naphthaldehyde  (cytosol)
   Genes: MGYG000315127_13_34550_35692

12. Trichloroethanol:NAD+ oxidoreductase, EC 1.1.1.1
   H+ + NADH + Chloral hydrate => H2O + NAD + Trichloroethanol  (cytosol)
   Genes: MGYG000315127_13_34550_35692

13. pyruvate ferredoxin oxidoreductase, EC 1.2.7.1
   H+ + Acetyl-CoA + CO2 + 2 Reducedferredoxin <=> Pyruvate + CoA + 2 Oxidizedferredoxin  (cytosol)

14. alcophosphamide:NAD+ oxidoreductase, EC 1.1.1.1
   H+ + NADH + Aldophosphamide <=> NAD + Alcophosphamide  (cytosol)
   Genes: MGYG000315127_13_34550_35692

15. 2-phenyl-1,3-propanediol monocarbamate:NAD+ oxidoreductase, EC 1.1.1.1
   NAD + 2-Phenyl-1,3-propanediol monocarbamate <=> H+ + NADH + 3-Carbamoyl-2-phenylpropionaldehyde  (cytosol)
   Genes: MGYG000315127_13_34550_35692

16. 4-hydroxy-5-phenyltetrahydro-1,3-oxazin-2-one:NAD+ oxidoreductase, EC 1.1.1.1
   NAD + 4-Hydroxy-5-phenyltetrahydro-1,3-oxazin-2-one <=> H+ + NADH + 5-Phenyl-1,3-oxazinane-2,4-dione  (cytosol)
   Genes: MGYG000315127_13_34550_35692

17. trans-3-Chloro-2-propene-1-ol:NAD+ oxidoreductase, EC 1.1.1.1
   NAD + trans-3-Chloro-2-propene-1-ol <=> H+ + NADH + 3-Chloroallyl aldehyde  (cytosol)
   Genes: MGYG000315127_13_34550_35692

18. cis-3-Chloro-2-propene-1-ol:NAD+ oxidoreductase, EC 1.1.1.1
   NAD + cis-3-Chloro-2-propene-1-ol <=> H+ + NADH + cis-3-Chloroallyl aldehyde  (cytosol)
   Genes: MGYG000315127_13_34550_35692